# Nitrogen cycle - Corynebacterium sp. ATCC 6931
KEGG pathway coa01310
Organism: Corynebacterium sp. ATCC 6931 (Prokaryotes > Bacteria > Actinomycetota > Corynebacterium)
Projected from a reference pathway through KEGG orthologs, so not all of it need apply to this organism.
Class: Pathway map

[Reactions]
Nitrite => Nitric oxide. Nitric oxide + H2O + Ferricytochrome c <=> Nitrite + Ferrocytochrome c + H+ (R00783, EC 1.7.2.1). Catalysed by nitrite reductase (NO-forming): DR71_1140.
Nitrite => Nitric oxide. Nitric oxide + H2O + Oxidized azurin <=> Nitrite + Reduced azurin + H+ (R00785, EC 1.7.2.1). Catalysed by nitrite reductase (NO-forming): DR71_1140.
